Histidine metabolism in Oribacterium parvum ACB1
Subsystem of 796943.122 (emmamglass/ProbioticsAndWomensHealth), a genome-scale metabolic model of Oribacterium parvum ACB1. It holds 4 reactions and 3 genes.
The model file names no subsystems; reactions are grouped by the subsystem or pathway that their identifiers have in BiGG, VMH, KEGG or MetaCyc, so a group may be only a fragment of its pathway.
The model names genes by KEGG entries, such as vff:VITFI_CDS0187. These are probably homologs, not this organism's own genes.

1. Phosphoribosyl-Atp Pyrophosphatase (rxn19898_c), EC 3.6.1.31
   Phosphoribosyl-ATP + H2O -> Phosphoribosyl-AMP + PPi + 2 H+  (cytosol)
   Genes: vff:VITFI_CDS0187

2. 1-(5-phospho-D-ribosyl)-AMP 1,6-hydrolase (rxn30697_c), EC 3.5.4.19
   H2O + Phosphoribosyl-AMP <-> phosphoribosylformiminoaicar-phosphate  (cytosol)
   Genes: vff:VITFI_CDS0187

3. 5-Formiminotetrahydrofolate:L-glutamate N-formiminotransferase (rxn01641_c), EC 2.1.2.5
   5-Formiminotetrahydrofolate + L-Glutamate <-> N-Formimino-L-glutamate + Tetrahydrofolate  (cytosol)
   Genes: ttr:Tter_0694

4. HISTIDPHOS-RXN (rxn30698_c), EC 3.1.3.15
   L-histidinol-phosphate + H2O -> L-Histidinol + Phosphate  (cytosol)
   Genes: pchi:PC41400_25365